Fructose and mannose metabolism in an organism or community that the file does not name
Subsystem of kegg_model (ArnaudBelcour/kegg2bipartitegraph), a genome-scale metabolic model of an organism or community that the file does not name. It holds 87 reactions and 126 genes.

- L-Fucose -> beta-L-Fucopyranose in the cytosol. R13144, no gene assigned.
- beta-L-Fucopyranose + NADP+ -> L-Fucono-1,5-lactone + NADPH + H+ in the cytosol. beta-L-fucopyranose:NADP+ 1-oxidoreductase, encoded by K18333.
- L-Fucono-1,5-lactone + H2O -> L-Fuconate in the cytosol. L-fucono-1,5-lactone lactonohydrolase, encoded by K07046.
- L-Fuconate -> 2-Dehydro-3-deoxy-L-fuconate + H2O in the cytosol. L-fuconate hydro-lyase, encoded by K18334.
- 2-Dehydro-3-deoxy-L-fuconate + NAD+ -> 2,4-Diketo-3-deoxy-L-fuconate + NADH + H+ in the cytosol. 2-dehydro-3-deoxy-L-fuconate:NAD+ 4-oxidoreductase, encoded by K18335.
- 2,4-Diketo-3-deoxy-L-fuconate + H2O -> (S)-Lactate + Pyruvate in the cytosol. L-2,4-diketo-3-deoxyrhamnoate hydrolase, encoded by K18336.
- 2-Dehydro-3-deoxy-L-fuconate -> Pyruvate + (S)-Lactaldehyde in the cytosol. 2-dehydro-3-deoxy-L-fuconate (S)-lactaldehyde-lyase (pyruvate-forming), encoded by K26911.
- D-Sorbitol + Oxygen -> alpha-D-Glucose + Hydrogen peroxide in the cytosol. D-sorbitol:oxygen oxidoreductase, encoded by K00594.
- alpha-D-Glucose -> D-Fructose in the cytosol. alpha-D-glucose aldose-ketose-isomerase, encoded by K01805.
- ATP + D-Fructose -> ADP + D-Fructose 6-phosphate in the cytosol. ATP:D-fructose 6-phosphotransferase, encoded by K00844 or K00847.
- Diphosphate + D-Fructose 6-phosphate -> Orthophosphate + D-Fructose 1,6-bisphosphate in the cytosol. diphosphate:D-fructose-6-phosphate 1-phosphotransferase, encoded by K00895 or K21071.
- D-Fructose 1,6-bisphosphate + H2O -> D-Fructose 6-phosphate + Orthophosphate in the cytosol. D-fructose-1,6-bisphosphate 1-phosphohydrolase, encoded by K01086 or K01622 or K02446 or K03841 or K04041 or K11532 or K28849.
- ATP + D-Fructose 6-phosphate -> ADP + beta-D-Fructose 2,6-bisphosphate in the cytosol. ATP:D-fructose-6-phosphate 2-phosphotransferase, encoded by K00900.
- beta-D-Fructose 2,6-bisphosphate + H2O -> D-Fructose 6-phosphate + Orthophosphate in the cytosol. beta-D-fructose-2,6-bisphosphate 2-phosphohydrolase, encoded by K01103 or K14634 or K19028 or K19029 or K19030.
- ATP + D-Fructose 6-phosphate -> ADP + D-Fructose 1,6-bisphosphate in the cytosol. ATP:D-fructose-6-phosphate 1-phosphotransferase, encoded by K00850 or K16370 or K21071 or K24182.
- D-Fructose 1,6-bisphosphate -> Glycerone phosphate + D-Glyceraldehyde 3-phosphate in the cytosol. D-fructose-1,6-bisphosphate D-glyceraldehyde-3-phosphate-lyase (glycerone-phosphate-forming), encoded by K01622 or K01623 or K01624 or K11645 or K16305 or K16306.
- D-Glyceraldehyde 3-phosphate -> Glycerone phosphate in the cytosol. D-glyceraldehyde-3-phosphate aldose-ketose-isomerase, encoded by K01803.
- beta-D-Fructose 2,6-bisphosphate + H2O -> beta-D-Fructose 2-phosphate + Orthophosphate in the cytosol. D-fructose-2,6-bisphosphate 6-phosphohydrolase, no gene assigned.
- beta-D-Fructose 2-phosphate + H2O -> D-Fructose + Orthophosphate in the cytosol. D-fructose 2-phosphate phosphatase, no gene assigned.
- ATP + D-Fructose -> ADP + D-Fructose 1-phosphate in the cytosol. ATP:D-fructose 1-phosphotransferase, encoded by K00846 or K27475.
- D-Fructose 1-phosphate -> Glycerone phosphate + D-Glyceraldehyde in the cytosol. D-fructose 1-phosphate D-glyceraldehyde-3-phosphate-lyase, encoded by K01622 or K01623 or K01624 or K11645 or K16305 or K16306.
- ATP + D-Glyceraldehyde -> ADP + D-Glyceraldehyde 3-phosphate in the cytosol. ATP:D-glyceraldehyde 3-phosphotransferase, encoded by K00863.
- ATP + D-Fructose 1-phosphate -> ADP + D-Fructose 1,6-bisphosphate in the cytosol. ATP:D-fructose-phosphate 6-phosphotransferase, encoded by K00882.
- Protein N(pi)-phospho-L-histidine + D-Fructose -> Protein histidine + D-Fructose 1-phosphate in the cytosol. protein-N(pi)-phosphohistidine:D-fructose 1-phosphotransferase, encoded by K02768 or K02769 or K02770 or K02771 or K11194 or K11195 or K11196.
- Protein N(pi)-phospho-L-histidine + D-Sorbitol -> Protein histidine + Sorbitol 6-phosphate in the cytosol. protein-N(pi)-phosphohistidine:D-sorbitol 6-phosphotransferase, encoded by K02781 or K02782 or K02783.
- Sorbitol 6-phosphate + NADP+ -> Sorbose 1-phosphate + NADPH + H+ in the cytosol. rxn02313, encoded by K19956.
- Sorbitol 6-phosphate + NAD+ -> D-Fructose 6-phosphate + NADH + H+ in the cytosol. D-sorbitol-6-phosphate:NAD+ 2-oxidoreductase, encoded by K00068.
- D-Sorbitol + NAD+ -> D-Fructose + NADH + H+ in the cytosol. D-glucitol:NAD+ 2-oxidoreductase, encoded by K00008 or K21620.
- GDP-6-deoxy-D-talose + NADP+ -> GDP-4-dehydro-6-deoxy-D-mannose + NADPH + H+ in the cytosol. GDP-6-deoxy-D-talose:NADP+ 4-oxidoreductase, encoded by K22252.
- GDP-6-deoxy-D-talose + NAD+ -> GDP-4-dehydro-6-deoxy-D-mannose + NADH + H+ in the cytosol. GDP-6-deoxy-D-talose:NAD+ 4-oxidoreductase, encoded by K22252.
- D-Sorbitol + FAD -> FADH2 + L-Sorbose in the cytosol. D-sorbitol:(acceptor) 1-oxidoreductase, encoded by K08261 or K28751.
- Protein N(pi)-phospho-L-histidine + L-Sorbose -> Protein histidine + Sorbose 1-phosphate in the cytosol. protein-N(pi)-phosphohistidine:L-sorbose 1-phosphotransferase, encoded by K02812 or K02813 or K02814 or K02815.
- L-Rhamnose + NAD+ -> L-Rhamnono-1,4-lactone + NADH + H+ in the cytosol. L-rhamnose:NAD+ 1-oxidoreductase, encoded by K18337.
- L-Rhamnono-1,4-lactone + H2O -> L-Rhamnonate in the cytosol. L-rhamno-1,4-lactone lactonohydrolase, encoded by K18338.
- L-Rhamnonate -> 2-Dehydro-3-deoxy-L-rhamnonate + H2O in the cytosol. L-rhamnonate hydro-lyase, encoded by K12661.
- 2-Dehydro-3-deoxy-L-rhamnonate -> (S)-Lactaldehyde + Pyruvate in the cytosol. 2-dehydro-3-deoxy-L-rhamnonate (S)-lactaldehyde lyase (pyruvate-forming), encoded by K12660 or K18339.
- 2-Dehydro-3-deoxy-L-rhamnonate + NAD+ -> 2,4-Diketo-3-deoxy-L-fuconate + NADH + H+ in the cytosol. 2-dehydro-3-deoxy-L-rhamnonate:NAD+ 4-oxidoreductase, encoded by K21883.
- GDP-6-deoxy-D-mannose + NADP+ -> GDP-4-dehydro-6-deoxy-D-mannose + NADPH + H+ in the cytosol. GDP-6-deoxy-D-mannose:NADP+ 4-oxidoreductase, encoded by K15856.
- L-Fucose -> L-Fuculose in the cytosol. L-fucose aldose-ketose-isomerase, encoded by K01818.
- ATP + L-Fuculose -> ADP + L-Fuculose 1-phosphate in the cytosol. ATP:L-fuculose 1-phosphotransferase, encoded by K00879.
- L-Fuculose 1-phosphate -> Glycerone phosphate + (S)-Lactaldehyde in the cytosol. L-fuculose-1-phosphate lactaldehyde-lyase, encoded by K01628.
- ATP + L-Fucose -> ADP + L-Fucose 1-phosphate in the cytosol. ATP:L-fucose 1-phosphotransferase, encoded by K05305 or K25314 or K25315.
- GTP + L-Fucose 1-phosphate -> Diphosphate + GDP-L-fucose in the cytosol. GTP:beta-L-fucose-1-phosphate guanylyltransferase, encoded by K00976 or K25314 or K25315.
- GDP-L-fucose + NADP+ -> GDP-4-dehydro-6-deoxy-D-mannose + NADPH + H+ in the cytosol. GDP-L-fucose:NADP+ 4-oxidoreductase (3,5-epimerizing), encoded by K02377.
- D-Sorbitol + NADP+ -> L-Sorbose + NADPH + H+ in the cytosol. D-glucitol:NADP+ oxidoreductase, encoded by K17742 or K19633.
- L-Rhamnose -> L-Rhamnofuranose in the cytosol. rxn01762, no gene assigned.
- L-Rhamnofuranose + NAD+ -> L-Rhamnono-1,4-lactone + NADH + H+ in the cytosol. L-rhamnofuranose:NAD+ 1-oxidoreductase, encoded by K18337.
- ATP + D-Allose -> ADP + D-Allose 6-phosphate in the cytosol. ATP:D-allose 6-phosphotransferase, encoded by K00881.
- D-Allose 6-phosphate -> D-Allulose 6-phosphate in the cytosol. D-allose-6-phosphate aldose-ketose-isomerase, encoded by K01808.
- D-Allulose 6-phosphate -> D-Fructose 6-phosphate in the cytosol. Allulose 6-phosphate epimerase, encoded by K17195.
- D-Sorbitol + NADP+ -> alpha-D-Glucose + NADPH + H+ in the cytosol. D-glucitol:NADP+ 1-oxidoreductase, encoded by K00011.
- ADP-mannose + H2O -> AMP + D-Mannose 1-phosphate in the cytosol. ADPmannose sugarphosphohydrolase, encoded by K18447.
- GTP + D-Mannose 1-phosphate -> Diphosphate + GDP-mannose in the cytosol. GTP:alpha-D-mannose-1-phosphate guanylyltransferase, encoded by K00966 or K00971 or K16011 or K16881.
- GDP-mannose + H2O -> GMP + D-Mannose 1-phosphate in the cytosol. GDP-mannose mannophosphohydrolase, no gene assigned.
- GDP + D-Mannose 1-phosphate -> Orthophosphate + GDP-mannose in the cytosol. GDP:D-mannose-1-phosphate guanylyltransferase, no gene assigned.
- GDP-mannose + H2O + 2 NAD+ -> GDP-D-mannuronate + 2 NADH + 2 H+ in the cytosol. GDP-D-mannose:NAD+ 6-oxidoreductase, encoded by K00066.
- GDP-D-mannuronate + (beta-D-Mannuronate)n -> (beta-D-Mannuronate)n + GDP in the cytosol. GDP-D-mannuronate:poly(beta-D-mannuronate) beta-D-mannuronyltransferase, encoded by K19290 or K19291.
- (beta-D-Mannuronate)n -> (Alginate)n in the cytosol. poly(beta-D-mannuronate) C5-epimerase, encoded by K01795.
- (Alginate)n -> Oligouronide with 4-deoxy-alpha-L-erythro-hex-4-enopyranuronosyl group in the cytosol. poly(beta-D-1,4-mannuronide) lyase, encoded by K01729.
- GDP-mannose + D-Glycerate -> GDP + 2-O-(alpha-D-Mannosyl)-D-glycerate in the cytosol. GDP-mannose:D-glycerate 2-alpha-D-mannosyltransferase, encoded by K18818.
- GDP-mannose + Mannan -> GDP + Mannan in the cytosol. R00887, no gene assigned.
- Mannan + H2O -> D-Mannose + Mannan in the cytosol. (1->2)-(1->3)-alpha-D-mannan mannohydrolase;, no gene assigned.
- D-Mannose -> D-Fructose in the cytosol. D-mannose aldose-ketose-isomerase, encoded by K29027.
- Protein N(pi)-phospho-L-histidine + D-Mannose -> Protein histidine + D-Mannose 6-phosphate in the cytosol. protein-N(pi)-phosphohistidine:D-mannose 6-phosphotransferase, encoded by K02793 or K02794 or K02795 or K02796 or K25814.
- D-Mannose 6-phosphate -> D-Mannose 1-phosphate in the cytosol. D-mannose 6-phosphate 1,6-phosphomutase, encoded by K01840 or K15778 or K16881 or K17497.
- D-Mannose 6-phosphate -> D-Fructose 6-phosphate in the cytosol. D-mannose-6-phosphate aldose-ketose-isomerase, encoded by K01809 or K15916 or K16011 or K28465.
- ATP + D-Mannose -> ADP + D-Mannose 6-phosphate in the cytosol. ATP:D-mannose 6-phosphotransferase, encoded by K00844.
- GDP-mannose -> GDP-4-dehydro-6-deoxy-D-mannose + H2O in the cytosol. GDP-alpha-D-mannose 4,6-hydro-lyase (GDP-4-dehydro-alpha-D-rhamnose-forming);, encoded by K01711.
- GDP-mannose + 3-Phospho-D-glycerate -> GDP + 2-(alpha-D-Mannosyl)-3-phosphoglycerate in the cytosol. GDP-mannose:3-phosphoglycerate 3-a-D-mannosyltransferase, encoded by K05947.
- 2-(alpha-D-Mannosyl)-3-phosphoglycerate + H2O -> 2-O-(alpha-D-Mannosyl)-D-glycerate + Orthophosphate in the cytosol. alpha-D-mannosyl-3-phosphoglycerate phosphohydrolase, encoded by K07026.
- GDP-mannose + 1,4-beta-D-Mannan -> GDP + 1,4-beta-D-Mannan in the cytosol. GDPmannose:mannan 1,4-beta-D-mannosyltransferase, no gene assigned.
- 1,4-beta-D-Mannan + H2O -> D-Mannose in the cytosol. beta-D-mannan hydrolases, encoded by K01218 or K19355.
- L-Rhamnose + NADP+ -> L-Rhamnono-1,4-lactone + NADPH + H+ in the cytosol. L-rhamnose:NADP+ 1-oxidoreductase, encoded by K18337.
- L-Rhamnose -> L-Rhamnulose in the cytosol. L-rhamnose ketol-isomerase, encoded by K01813 or K01820.
- ATP + L-Rhamnulose -> ADP + L-Rhamnulose 1-phosphate in the cytosol. ATP:L-rhamnulose 1-phosphotransferase, encoded by K00848.
- L-Rhamnulose 1-phosphate -> Glycerone phosphate + (S)-Lactaldehyde in the cytosol. L-rhamnulose-1-phosphate lactaldehyde-lyase, encoded by K01629.
- L-Fucose + NAD+ -> L-Fucono-1,5-lactone + NADH + H+ in the cytosol. L-fucose:NAD+ 1-oxidoreductase, encoded by K00064 or K28472.
- GDP-6-deoxy-D-mannose + NAD+ -> GDP-4-dehydro-6-deoxy-D-mannose + NADH + H+ in the cytosol. GDP-6-deoxy-D-mannose:NAD+ 4-oxidoreductase, encoded by K15856.
- L-Fucose -> alpha-L-Fucopyranose in the cytosol. R13645, no gene assigned.
- alpha-L-Fucopyranose -> beta-L-Fucopyranose in the cytosol. alpha-L-fucopyranose 1-epimerase, encoded by K02431 or K29028.
- Mannitol + 2 Ferricytochrome c -> D-Fructose + 2 Ferrocytochrome c + 2 H+ in the cytosol. D-mannitol:ferricytochrome-c 2-oxidoreductase, no gene assigned.
- Protein N(pi)-phospho-L-histidine + Mannitol -> Protein histidine + D-Mannitol 1-phosphate in the cytosol. protein-N(pi)-phosphohistidine:mannitol 1-phosphotransferase, encoded by K02798 or K02800.
- D-Mannitol 1-phosphate + NAD+ -> D-Fructose 6-phosphate + NADH + H+ in the cytosol. D-mannitol-1-phosphate:NAD+ 5-oxidoreductase, encoded by K00009.
- D-Mannitol 1-phosphate + H2O -> Mannitol + Orthophosphate in the cytosol. D-mannitol-1-phosphate phosphohydrolase, encoded by K19270 or K24204.
- Mannitol + NAD+ -> D-Fructose + NADH + H+ in the cytosol. D-mannitol:NAD+ 2-oxidoreductase, encoded by K00007 or K00045 or K27924.
- Mannitol + NADP+ -> D-Fructose + NADPH + H+ in the cytosol. D-mannitol:NADP+ 2-oxidoreductase, encoded by K28607.
- Fructan + H2O -> D-Fructose + Fructan in the cytosol. beta-D-fructan fructohydrolase, encoded by K03332.

Genes: K19290, K19291, K01086, K01622, K02446, K03841, K04041, K11532, K28849, K00594, K02798, K02800, K00966, K00971, K16011, K16881, K00844, K00847, K01628, K00846, K27475, K18335, K00009, K02781, K02782, K02783, K12660, K18339, K00879, K01103, K14634, K19028, K19029, K19030, K00007, K00045, K27924, K00008, K21620, K19956, K22252, K29027, K00863, K00066, K08261, K28751, K01808, K12661, K18334, K18337, K17195, K01623, K01624, K11645, K16305, K16306, K15856, K02793, K02794, K02795, K02796, K25814, K28607, K19270, K24204, K01818, K02377, K01805, K05305, K25314, K25315, K17742, K19633, K01803, K01795, K01729, K07046, K18818, K01629, K01840, K15778, K17497, K18333, K00976, K00881, K21883, K02768, K02769, K02770, K02771, K11194, K11195, K11196, K18336, K03332, K02812, K02813, K02814, K02815, K00011, K01711, K05947, K26911, K01809, K15916, K28465, K01218, K19355, K00882, K00895, K21071, K18447, K01813, K01820, K00064, K28472, K00900, K18338, K00850, K16370, K24182, K00848, K02431, K29028, K00068, K07026